EC 2.7.1.74 deoxycytidine kinase in an organism or community that the file does not name
Subsystem of purine metabolism (elixir2026-project22/automatic_layout_following_our_rules), a genome-scale metabolic model of an organism or community that the file does not name. It holds 3 reactions.

- 2'-deoxyguanosine + ATP <-> ADP + dGMP in the default. BR47726 (EC 2.7.1.113, 2.7.1.145, 2.7.1.21, 2.7.1.73, 2.7.1.74, 2.7.1.76), no gene assigned.
- ATP + adenosine <-> ADP + AMP in the default. BR47760 (EC 2.7.1.145, 2.7.1.20, 2.7.1.74, 2.7.1.76), no gene assigned.
- 2'-deoxyadenosine + ATP <-> dAMP + ADP in the default. BR47802 (EC 2.7.1.113, 2.7.1.145, 2.7.1.20, 2.7.1.21, 2.7.1.74, 2.7.1.76), no gene assigned.